Biosynthesis of vancomycin group antibiotics in Prevotella denticola (strain F0289)
Subsystem of Path2Models BMID000000141398, a genome-scale metabolic model of Prevotella denticola (strain F0289). It holds 1 reaction and 2 genes.
The model assigns no subsystems; reactions are grouped by the KEGG pathway of their KEGG reaction, so a group may be only a fragment of its pathway. Arrows are two-way because the pipeline did not curate directions.

1. dTDPglucose 4,6-hydro-lyase (MNXR5009_i), EC 4.2.1.46
   H2O + dTDP-4-dehydro-6-deoxy-alpha-D-glucose ⇌ dTDP-alpha-D-glucose  (intracellular)
   Genes: HMPREF9137_1300 or MetaCyc_GHQS_1299_MONOMER

Genes: HMPREF9137_1300, MetaCyc_GHQS_1299_MONOMER